Model Exported from COBRA Toolbox (emilpaulitz/PCM): MetaCyc:sucrose biosynthesis II
Organism: Arabidopsis thaliana
5 reactions and 15 genes.

1. alpha-D-Glucose 6-phosphate ketol-isomerase (R02740), EC 5.3.1.9
   alpha-D-Glucose 6-phosphate <-> D-Fructose 6-phosphate  (chloroplast)
   Genes: LOC4345842 or LOC4347311 or lcl_NC_029264.1_prot_XP_015611795.1_1349

2. UDP-glucose:D-fructose-6-phosphate 2-alpha-D-glucosyltransferase (R00766), EC 2.4.1.14
   UDP-Glucose + D-Fructose 6-phosphate -> Uridine diphosphate + H+, proton + Sucrose 6'-phosphate  (chloroplast)
   Genes: Potri.018G124700 or Potri.018G025100 or Potri.006G064300 or Potri.017G057800 or Potri.013G095500 or Potri.001G317600
   Note: Evidence and GPR from Uniprot or BRENDA

3. alpha-D-glucose 1,6-phosphomutase (R08639), EC 5.4.2.2
   2 H+, proton + Glucose 1-phosphate <-> D-Glucose 6-phosphate  (chloroplast)
   Genes: LOC4348230 or lcl_NC_029265.1_prot_XP_015614961.1_441

4. sucrose-6F-phosphate phosphohydrolase (R00805), EC 3.1.3.24
   H2O, water + Sucrose 6'-phosphate -> Orthophosphate + 2 H+, proton + Sucrose  (chloroplast)
   Genes: Potri.006G199800 or Potri.008G013300 or Potri.016G066100
   Note: Evidence and GPR from Uniprot or BRENDA

5. Phosphoglucomutase (PGM_h), EC 5.4.2.2
   beta-D-glucose 6-phosphate <-> Glucose 1-phosphate  (chloroplast)
   Genes: LOC4348230 or lcl_NC_029258.1_prot_XP_015632142.1_3895 or lcl_NC_029265.1_prot_XP_015614961.1_441